272944.4 (emmamglass/ProbioticsAndWomensHealth): Peptidoglycan biosynthesis
Organism: Rickettsia conorii str. Malish 7
6 reactions and 7 genes.
The model file names no subsystems; reactions are grouped by the subsystem or pathway that their identifiers have in BiGG, VMH, KEGG or MetaCyc, so a group may be only a fragment of its pathway.
The model names genes by KEGG entries, such as halk:CUU95_12670. These are probably homologs, not this organism's own genes.

reaction | equation | compartment | EC | gene rule | PMID
Udp-N-Acetylmuramoyl-L-Alanyl-D-Glutamyl-L-Lysine:Alanyl-D-Alanine Ligase (Adp-Forming) | UDP-N-acetylmuramoyl-L-alanyl-D-glutamyl-L-lysine + ATP + Ala-Ala <-> UDP-N-acetylmuramoyl-L-alanyl-D-glutamyl-L-lysyl-D-alanyl-D-alanine + ADP + Phosphate + H+ | cytosol | 6.3.2.10 | halk:CUU95_12670 or net:Neut_0907 or rco:RC0911 or hmo:HM1_1592 | -
Undecaprenyl-diphosphate phosphohydrolase | Bactoprenyl diphosphate + H2O -> Phosphate + 2 H+ + Undecaprenylphosphate | cytosol | 3.6.1.27 | ahl:AHTJS_02780 | -
Udpmurac(Oyl-L-Ala-D-Gamma-Glu-L-Lys-D-Ala-D-Ala):Undecaprenyl-Phosphate Phospho-N-Acetylmuramoyl-Pentapeptide-Transferase | Undecaprenylphosphate + UDPMurAc(oyl-L-Ala-D-gamma-Glu-L-Lys-D-Ala-D-Ala) <-> MurAc(oyl-L-Ala-D-gamma-Glu-L-Lys-D-Ala-D-Ala)-diphospho- undecaprenol + UMP | cytosol | 2.7.8.13 | rco:RC0910 | -
Udp-N-Acetylmuramoyl-L-Alanyl-Gamma-D-Glutamyl-Meso-2,6-Diaminopimeloyl-D-Alanyl-D-Alanine:Undecaprenyl-Phosphate Phospho-N-Acetylmuramoyl-Pentapeptide-Transferase | UDP-N-acetylmuramoyl-L-alanyl-D-glutamyl-6-carboxy-L-lysyl-D-alanyl- D-alanine + Undecaprenylphosphate <-> Undecaprenyl-diphospho-N-acetylmuramoyl-L-alanyl-D-glutamyl-meso-2-6-diaminopimeloyl-D-alanyl-D-alanine + UMP | cytosol | 2.7.8.13 | rco:RC0910 | -
Udp-N-Acetyl-D-Glucosamine:Undecaprenyl-Diphospho-N-Acetylmuramoyl-L-Alanyl-Gamma-D-Glutamyl-Meso-2,6-Diaminopimeloyl-D-Alanyl-D-Alanine 4-Beta-N-Acetylglucosaminlytransferase | Undecaprenyl-diphospho-N-acetylmuramoyl-L-alanyl-D-glutamyl-meso-2-6-diaminopimeloyl-D-alanyl-D-alanine + UDP-N-acetylglucosamine <-> Undecaprenyl-diphospho-N-acetylmuramoyl--N-acetylglucosamine-L-ala-D-glu-meso-2-6-diaminopimeloyl-D-ala-D-ala + UDP | cytosol | 2.4.1.227 | rco:RC0562 | -
Udp-N-Acetyl-D-Glucosamine:N-Acetyl-Alpha-D-Muramyl(Oyl-L-Ala-Gamma-D-Glu-L-Lys-D-Ala-D-Ala)-Diphosphoundecaprenol 4-Beta-N-Acetylglucosaminlytransferase | UDP-N-acetylglucosamine + MurAc(oyl-L-Ala-D-gamma-Glu-L-Lys-D-Ala-D-Ala)-diphospho- undecaprenol <-> Undecaprenyl-diphospho-N-acetylmuramoyl-(N-acetylglucosamine)-L-alanyl-gamma-D-glutamyl-L-lysyl-D-alanyl-D-alanine + UDP | cytosol | 2.4.1.227 | rco:RC0562 | -

Genes: rco:RC0910, halk:CUU95_12670, net:Neut_0907, rco:RC0911, hmo:HM1_1592, ahl:AHTJS_02780, rco:RC0562